Transport in an organism or community that the file does not name
Subsystem of SRR9206458.asm1 (Gibbons-Lab/2021_microbiome_course_data), a genome-scale metabolic model of an organism or community that the file does not name. It holds 104 reactions and 55 genes.
The model file names no subsystems; reactions are grouped by the subsystem or pathway that their identifiers have in BiGG, VMH, KEGG or MetaCyc, so a group may be only a fragment of its pathway.

reaction | equation | compartment | EC | gene rule | PMID
3MBAt6: 3 methylbutanoic acid transport H symport | 3 methylbutanoic acid [cytosol] + H+ [cytosol] ⇌ 3 methylbutanoic acid [extracellular space] + H+ [extracellular space] | several | - | - | -
4HPRO_LT_Et: Trans-4-Hydroxy-L-proline transport (transport mechanism unknown - evidence from biolog data) | Trans 4 Hydroxy L proline [extracellular space] ⇌ Trans 4 Hydroxy L proline [cytosol] | several | - | - | -
ACGApts: N-Acetyl-D-glucosamine transport via PEP:Pyr PTS | N-Acetyl-D-glucosamine [extracellular space] + Phosphoenolpyruvate [cytosol] → N-Acetyl-D-glucosamine 6-phosphate [cytosol] + Pyruvate [cytosol] | several | - | k141_35_62 | -
GALpts: Galactose transport via PTS | D-Galactose [extracellular space] + Phosphoenolpyruvate [cytosol] ⇌ D-Galactose 6-phosphate [cytosol] + Pyruvate [cytosol] | several | - | k141_35_62 | -
ALAabc: L-alanine transport via ABC system | L-Alanine [extracellular space] + ATP [cytosol] + H2O [cytosol] → ADP [cytosol] + L-Alanine [cytosol] + H+ [cytosol] + Phosphate [cytosol] | several | - | k141_14_19 or k141_31_231 or k141_51_492 | -
ARBT6Pt | Arbutin 6-phosphate [extracellular space] ⇌ Arbutin 6-phosphate [cytosol] | several | - | - | -
ARBTpts: Arbutin transport via PEPPyr PTS | Arbutin [extracellular space] + Phosphoenolpyruvate [cytosol] → Arbutin 6-phosphate [cytosol] + Pyruvate [cytosol] | several | - | k141_35_62 | -
ARBt2r: L-arabinose transport via proton symport | L-Arabinose [extracellular space] + H+ [extracellular space] → L-Arabinose [cytosol] + H+ [cytosol] | several | - | k141_51_205 | -
ASPabc: L-aspartate transport via ABC system | L-Aspartate [extracellular space] + ATP [cytosol] + H2O [cytosol] → ADP [cytosol] + L-Aspartate [cytosol] + H+ [cytosol] + Phosphate [cytosol] | several | 3.6.3.21 | k141_31_231 or k141_51_492 or k141_51_545 | -
CA2abc1: Calcium efflux  via ABC system | ATP [cytosol] + Calcium [cytosol] + H2O [cytosol] → ADP [cytosol] + Calcium [extracellular space] + H+ [cytosol] + Phosphate [cytosol] | several | 3.6.3.8 | k141_25_181 | -
CD2abc1: Cadmium transport out via ABC system | ATP [cytosol] + Cadmium [cytosol] + H2O [cytosol] → ADP [cytosol] + Cadmium [extracellular space] + H+ [cytosol] + Phosphate [cytosol] | several | 3.6.3.3, 3.6.3.46 | k141_51_198 or k141_51_93 | -
CD2t4: Cadminum transport out via antiport | Cadmium [cytosol] + H+ [extracellular space] + Potassium [extracellular space] → Cadmium [extracellular space] + H+ [cytosol] + Potassium [cytosol] | several | - | k141_51_34 | -
CHLabc: Choline transport via ABC system | ATP [cytosol] + Choline [extracellular space] + H2O [cytosol] → ADP [cytosol] + Choline [cytosol] + H+ [cytosol] + Phosphate [cytosol] | several | - | k141_31_162 or k141_62_124 | -
CYSabc: L-cysteine transport via ABC system | ATP [cytosol] + L-Cysteine [extracellular space] + H2O [cytosol] → ADP [cytosol] + L-Cysteine [cytosol] + H+ [cytosol] + Phosphate [cytosol] | several | 3.6.3.21 | k141_31_231 or k141_34_202 or k141_51_492 | -
Clt: Major Facilitator(MFS) TCDB:2.A.1.14.6 | Chloride [extracellular space] ⇌ Chloride [cytosol] | several | - | k141_62_189 | -
DALAt2r: D-alanine transport via proton symport | D-Alanine [extracellular space] + H+ [extracellular space] → D-Alanine [cytosol] + H+ [cytosol] | several | - | k141_51_233 | -
DDCAt2pp: Dodecanoate transport via proton symport | Dodecanoate (n-C12:0) [periplasm] + H+ [periplasm] → Dodecanoate (n-C12:0) [cytosol] + H+ [cytosol] | several | - | - | -
DHAt: Dihydroxyacetone transport via facilitated diffusion | Dihydroxyacetone [extracellular space] ⇌ Dihydroxyacetone [cytosol] | several | - | k141_46_77 | -
DSERt2: D-serine transport via proton symport | H+ [extracellular space] + D-Serine [extracellular space] → H+ [cytosol] + D-Serine [cytosol] | several | - | k141_51_233 | -
FE2abc: Iron (II) transport via ABC system | ATP [cytosol] + Fe2+ [extracellular space] + H2O [cytosol] → ADP [cytosol] + Fe2+ [cytosol] + H+ [cytosol] + Phosphate [cytosol] | several | - | k141_35_44 or k141_51_354 | -
FE3abc: Iron (III) transport via ABC system | ATP [cytosol] + Iron (Fe3+) [extracellular space] + H2O [cytosol] → ADP [cytosol] + Iron (Fe3+) [cytosol] + H+ [cytosol] + Phosphate [cytosol] | several | 3.6.3.30 | k141_46_202 or k141_51_354 or k141_51_355 or k141_51_88 or (k141_14_19 and k141_31_231) or (k141_46_202 and k141_51_355) or (k141_51_354 and k141_51_355) | -
FEDCabc: Iron  III  dicitrate transport via ABC system | ATP [cytosol] + 2 Citrate [extracellular space] + Iron (Fe3+) [extracellular space] + H2O [cytosol] → ADP [cytosol] + 2 Citrate [cytosol] + Iron (Fe3+) [cytosol] + H+ [cytosol] + Phosphate [cytosol] | several | - | k141_51_355 or k141_51_399 or (k141_51_355 and k141_51_88) | -
FORt2: Formate transport in via proton symport | Formate [extracellular space] + H+ [extracellular space] → Formate [cytosol] + H+ [cytosol] | several | - | k141_34_169 | -
FRUpts: D-fructose transport via PEP:Pyr PTS | D-Fructose [extracellular space] + Phosphoenolpyruvate [cytosol] → D-Fructose 1-phosphate [cytosol] + Pyruvate [cytosol] | several | - | k141_35_62 | -
FRUt3: D-fructose transport in via proton symport (periplasm) | D-Fructose [periplasm] + H+ [periplasm] → D-Fructose [cytosol] + H+ [cytosol] | several | - | k141_51_205 | -
GALTpts: Galactitol transport via PEP:Pyr PTS | Galactitol [extracellular space] + Phosphoenolpyruvate [cytosol] → Galactitol 1-phosphate [cytosol] + Pyruvate [cytosol] | several | - | k141_35_62 | -
GALUR_Et: D-Galacturonate transport (transport mechanism unknown - evidence from biolog data) | D-Galacturonate [extracellular space] ⇌ D-Galacturonate [cytosol] | several | - | - | -
GALURt2r: D-galacturonate transport via proton symport, reversible | D-Galacturonate [extracellular space] + H+ [extracellular space] → D-Galacturonate [cytosol] + H+ [cytosol] | several | - | k141_46_17 | -
GALt2: D galactose transport in via proton symport | D-Galactose [extracellular space] + H+ [extracellular space] → D-Galactose [cytosol] + H+ [cytosol] | several | - | k141_45_19 or k141_51_205 | -
GAMpts: D-glucosamine transport via PEP:Pyr PTS | D-Glucosamine [extracellular space] + Phosphoenolpyruvate [cytosol] → D-Glucosamine 6-phosphate [cytosol] + Pyruvate [cytosol] | several | - | k141_35_62 | -
GLCURt2r: D-glucuronate transport via proton symport, reversible | D-Glucuronate [extracellular space] + H+ [extracellular space] → D-Glucuronate [cytosol] + H+ [cytosol] | several | - | k141_46_148 or k141_46_17 | -
GLCpts: D-glucose transport via PEP:Pyr PTS | D-Glucose [extracellular space] + Phosphoenolpyruvate [cytosol] → D-Glucose 6-phosphate [cytosol] + Pyruvate [cytosol] | several | - | k141_35_62 | -
GLNabc: L-glutamine transport via ABC system | ATP [cytosol] + L-Glutamine [extracellular space] + H2O [cytosol] → ADP [cytosol] + L-Glutamine [cytosol] + H+ [cytosol] + Phosphate [cytosol] | several | 3.6.3.21 | k141_31_231 or k141_31_45 or k141_34_202 or k141_51_492 or k141_51_545 | -
GLUCAN2abc: Glucan transport via ATP transporter | ATP [cytosol] + Beta-1,3/1,4-glucan (Barley, n=6, Glc beta1->3,4 Glc) [extracellular space] + H2O [cytosol] → ADP [cytosol] + Beta-1,3/1,4-glucan (Barley, n=6, Glc beta1->3,4 Glc) [cytosol] + H+ [cytosol] + Phosphate [cytosol] | several | - | - | -
GLUCANabc: Glucan transport via ATP transporter | ATP [cytosol] + Beta-1,3/1,4-glucan (Barley, n=4, Glc beta1->3,4 Glc) [extracellular space] + H2O [cytosol] → ADP [cytosol] + Beta-1,3/1,4-glucan (Barley, n=4, Glc beta1->3,4 Glc) [cytosol] + H+ [cytosol] + Phosphate [cytosol] | several | - | - | -
GLUabc: L-glutamate transport via ABC system | ATP [cytosol] + L-Glutamate [extracellular space] + H2O [cytosol] → ADP [cytosol] + L-Glutamate [cytosol] + H+ [cytosol] + Phosphate [cytosol] | several | 3.6.3.21 | k141_31_231 or k141_51_492 or k141_51_545 | -
GLY3Pt2: Glycerol 3 phosphate transport in via proton symport | Glycerol 3-phosphate [extracellular space] + H+ [extracellular space] → Glycerol 3-phosphate [cytosol] + H+ [cytosol] | several | - | k141_62_116 | -
GLYBabc: Glycine betaine transport via ABC system | ATP [cytosol] + Glycine betaine [extracellular space] + H2O [cytosol] → ADP [cytosol] + Glycine betaine [cytosol] + H+ [cytosol] + Phosphate [cytosol] | several | - | k141_14_19 or k141_31_162 or k141_51_88 or k141_62_124 | -
GLYC3Pt6: Glycerol-3-phosphate : phosphate antiporter | Glycerol 3-phosphate [extracellular space] + Phosphate [cytosol] → Glycerol 3-phosphate [cytosol] + Phosphate [extracellular space] | several | - | k141_62_116 | -
GTHRDt2_1: Glutathione transport | ATP [cytosol] + Reduced glutathione [extracellular space] + H2O [cytosol] → ADP [cytosol] + Reduced glutathione [cytosol] + H+ [cytosol] + Phosphate [cytosol] | several | - | k141_34_202 or k141_51_545 | -
H2St1: H2s transport (diffusion) | Hydrogen sulfide [cytosol] ⇌ Hydrogen sulfide [extracellular space] | several | - | none (spontaneous) | -
HDCAt2pp: Hexadecanoate transport via proton symport | H+ [periplasm] + Hexadecanoate (n-C16:0) [periplasm] → H+ [cytosol] + Hexadecanoate (n-C16:0) [cytosol] | several | - | - | -
HISabc: L-histidine transport via ABC system | ATP [cytosol] + H2O [cytosol] + L-Histidine [extracellular space] → ADP [cytosol] + H+ [cytosol] + L-Histidine [cytosol] + Phosphate [cytosol] | several | 3.6.3.21 | k141_31_231 or k141_51_492 or k141_62_120 | -
ILEabc: L-isoleucine transport via ABC system | ATP [cytosol] + H2O [cytosol] + L-Isoleucine [extracellular space] → ADP [cytosol] + H+ [cytosol] + L-Isoleucine [cytosol] + Phosphate [cytosol] | several | - | k141_14_19 or k141_31_231 or k141_51_492 | -
INSTabc: Inositol transport in via ABC transport | ATP [cytosol] + H2O [cytosol] + Myo-Inositol [extracellular space] → ADP [cytosol] + H+ [cytosol] + Myo-Inositol [cytosol] + Phosphate [cytosol] | several | - | k141_31_231 | -
INSTt2: Inositol transport in via proton symport | H+ [extracellular space] + Myo-Inositol [extracellular space] → H+ [cytosol] + Myo-Inositol [cytosol] | several | - | k141_51_205 | -
Kabc: Potassium ABC transporter | ATP [cytosol] + H2O [cytosol] + Potassium [extracellular space] → ADP [cytosol] + H+ [cytosol] + Potassium [cytosol] + Phosphate [cytosol] | several | 3.6.3.10, 3.6.3.12 | k141_51_197 or k141_51_198 or (k141_51_197 and k141_51_198) or (k141_51_197 and k141_51_198 and k141_51_199) | -
LEUabc: L-leucine transport via ABC system | ATP [cytosol] + H2O [cytosol] + L-Leucine [extracellular space] → ADP [cytosol] + H+ [cytosol] + L-Leucine [cytosol] + Phosphate [cytosol] | several | - | k141_14_19 or k141_31_231 or k141_51_492 | -
LMN2abc: Laminoribiose transport via ABC-transporter | ATP [cytosol] + H2O [cytosol] + Laminaribiose [extracellular space] → ADP [cytosol] + H+ [cytosol] + Laminaribiose [cytosol] + Phosphate [cytosol] | several | - | - | -
MALTpts: Maltose transport via PEP:Pyr PTS | Maltose [extracellular space] + Phosphoenolpyruvate [cytosol] → Maltose 6'-phosphate [cytosol] + Pyruvate [cytosol] | several | - | k141_35_62 | -
MALt10: Malate HNa lactate antiporter | 2 H+ [extracellular space] + L-Lactate [cytosol] + L-Malate [extracellular space] + Sodium [cytosol] → 2 H+ [cytosol] + L-Lactate [extracellular space] + L-Malate [cytosol] + Sodium [extracellular space] | several | - | k141_25_110 | -
MANTRabc: Mannotriose transport via ABC transporter | ATP [cytosol] + H2O [cytosol] + Mannotriose (beta-1,4) [extracellular space] → ADP [cytosol] + H+ [cytosol] + Mannotriose (beta-1,4) [cytosol] + Phosphate [cytosol] | several | - | - | -
MANpts: D-mannose transport via PEP:Pyr PTS | D-Mannose [extracellular space] + Phosphoenolpyruvate [cytosol] → D-Mannose 6-phosphate [cytosol] + Pyruvate [cytosol] | several | - | k141_35_62 | -
MELIB_Et: Melibiose transport (transport mechanism unknown - evidence from biolog data) | Melibiose [extracellular space] ⇌ Melibiose [cytosol] | several | - | - | -
METDabc: D-methionine transport via ABC system | ATP [cytosol] + H2O [cytosol] + D-Methionine [extracellular space] → ADP [cytosol] + H+ [cytosol] + D-Methionine [cytosol] + Phosphate [cytosol] | several | - | k141_31_45 or k141_34_202 or k141_51_545 | -
METSabc: L methionine S oxide transport via ABC system | ATP [cytosol] + H2O [cytosol] + L Methionine S oxide [extracellular space] → ADP [cytosol] + H+ [cytosol] + L Methionine S oxide [cytosol] + Phosphate [cytosol] | several | - | k141_31_45 or k141_34_202 | -
METabc: L-methionine transport via ABC system | ATP [cytosol] + H2O [cytosol] + L-Methionine [extracellular space] → ADP [cytosol] + H+ [cytosol] + L-Methionine [cytosol] + Phosphate [cytosol] | several | - | k141_31_231 or k141_31_45 or k141_34_202 or k141_51_492 or k141_51_545 | -
MGt5: Magnesium transport in/out via permease (no H+) | Magnesium [cytosol] ⇌ Magnesium [extracellular space] | several | - | k141_14_86 or k141_23_20 or k141_31_205 | -
MNLpts: Mannitol transport via PEP:Pyr PTS | D-Mannitol [extracellular space] + Phosphoenolpyruvate [cytosol] → D-Mannitol 1-phosphate [cytosol] + Pyruvate [cytosol] | several | - | k141_35_60 or (k141_35_60 and k141_35_62) | -
MSO3abc: Methanesulfonate transport via ABC system | ATP [cytosol] + H2O [cytosol] + Methanesulfonate [extracellular space] → ADP [cytosol] + H+ [cytosol] + Methanesulfonate [cytosol] + Phosphate [cytosol] | several | - | k141_46_46 | -
NADHNQR: NADH: quinone oxidoreductas, NQR-type | 4 H+ [cytosol] + Sodium [cytosol] + NADH [cytosol] + Ubiquinone-8 [cytosol] → 3 H+ [periplasm] + Sodium [periplasm] + NAD+ [cytosol] + Ubiquinol-8 [cytosol] | several | - | k141_34_47 and k141_34_48 and k141_34_49 and k141_34_51 | -
NAt3_2: Sodium proton antiporter (H:NA is 2) | 2 H+ [extracellular space] + Sodium [cytosol] → 2 H+ [cytosol] + Sodium [extracellular space] | several | - | k141_51_463 or k141_62_65 or (k141_25_110 and k141_62_65) | -
NO3t2: Nitrate transport in via proton symport | H+ [extracellular space] + Nitrate [extracellular space] → H+ [cytosol] + Nitrate [cytosol] | several | - | - | -
OCDCAt2pp: Octadecanoate transport via proton symport | H+ [periplasm] + Octadecanoate (n-C18:0) [periplasm] → H+ [cytosol] + Octadecanoate (n-C18:0) [cytosol] | several | - | - | -
OXAt_1 | Oxalate [extracellular space] ⇌ Oxalate [cytosol] | several | - | - | -
PPANA: Inorganic diphosphatase (sodium translocation) | H2O [cytosol] + Sodium [cytosol] + Diphosphate [cytosol] → H+ [cytosol] + Sodium [extracellular space] + 2 Phosphate [cytosol] | several | - | k141_34_46 | -
PPAP_Et: Propanoyl phosphate transport (transport mechanism unknown - evidence from biolog data) | Propanoyl phosphate [extracellular space] ⇌ Propanoyl phosphate [cytosol] | several | - | - | -
PROabc: L-proline transport via ABC system | ATP [cytosol] + H2O [cytosol] + L-Proline [extracellular space] → ADP [cytosol] + H+ [cytosol] + Phosphate [cytosol] + L-Proline [cytosol] | several | - | k141_14_19 or k141_31_231 or k141_51_492 or k141_51_88 or k141_62_124 | -
PTRCabc: Putrescine transport via ABC system | ATP [cytosol] + H2O [cytosol] + Putrescine [extracellular space] → ADP [cytosol] + H+ [cytosol] + Phosphate [cytosol] + Putrescine [cytosol] | several | 3.6.3.31 | k141_34_202 or k141_34_79 or k141_35_34 or k141_62_124 | -
RAFFINt2: Raffinose transport in via proton symport | H+ [extracellular space] + Raffinose [extracellular space] → H+ [cytosol] + Raffinose [cytosol] | several | - | - | -
SERabcpp: L-serine transport via ABC system (periplasm) | ATP [cytosol] + H2O [cytosol] + L-Serine [periplasm] → ADP [cytosol] + H+ [cytosol] + Phosphate [cytosol] + L-Serine [cytosol] | several | - | k141_14_19 | -
SMIA2abc: Siderophore Mediated Iron Acquisition: Staphyloferrin B transport via ABC | ATP [cytosol] + H2O [cytosol] + Iron bound extracellular staphyloferrin A [extracellular space] → ADP [cytosol] + Fe2+ [cytosol] + H+ [cytosol] + Phosphate [cytosol] + Staphyloferrin A [cytosol] | several | - | k141_51_354 | -
SMIA1Eabc: Siderophore Mediated Iron Acquisition: Staphyloferrin A export | ATP [cytosol] + H2O [cytosol] + Staphyloferrin A [cytosol] → ADP [cytosol] + H+ [cytosol] + Phosphate [cytosol] + Staphyloferrin A [extracellular space] | several | - | k141_51_354 | -
SO4t2: Sulfate transport in via proton symport | H+ [extracellular space] + Sulfate [extracellular space] → H+ [cytosol] + Sulfate [cytosol] | several | - | k141_62_52 | -
SPMDabc: Spermidine transport via ABC system | ATP [cytosol] + H2O [cytosol] + Spermidine [extracellular space] → ADP [cytosol] + H+ [cytosol] + Phosphate [cytosol] + Spermidine [cytosol] | several | 3.6.3.31 | k141_34_202 or k141_34_79 | -
SUCpts: Sucrose transport via PEP:Pyr PTS | Phosphoenolpyruvate [cytosol] + Sucrose [extracellular space] → Pyruvate [cytosol] + Sucrose 6-phosphate [cytosol] | several | - | k141_35_62 | -
SULabc: Sulfate transport via ABC system | ATP [cytosol] + H2O [cytosol] + Sulfate [extracellular space] → ADP [cytosol] + H+ [cytosol] + Phosphate [cytosol] + Sulfate [cytosol] | several | 3.6.3.25 | k141_34_202 or k141_51_492 or k141_62_52 or (k141_51_492 and k141_62_52) | -
TARTR_D_Et: D-tartrate transport (transport mechanism unknown - evidence from biolog data) | D-tartrate [extracellular space] ⇌ D-tartrate [cytosol] | several | - | - | -
THMabc: Thiamine transport via ABC system | ATP [cytosol] + H2O [cytosol] + Thiamin [extracellular space] → ADP [cytosol] + H+ [cytosol] + Phosphate [cytosol] + Thiamin [cytosol] | several | - | k141_46_179 | -
TREpts: Trehalose transport via PEP:Pyr PTS | Phosphoenolpyruvate [cytosol] + Trehalose [extracellular space] → Pyruvate [cytosol] + Alpha,alpha'-Trehalose 6-phosphate [cytosol] | several | 2.7.1.69 | k141_35_62 | -
TSULabc: Thiosulfate transport via ABC system | ATP [cytosol] + H2O [cytosol] + Thiosulfate [extracellular space] → ADP [cytosol] + H+ [cytosol] + Phosphate [cytosol] + Thiosulfate [cytosol] | several | 3.6.3.25 | k141_51_492 and k141_62_52 | -
TTONtex: Trithionate transport | Trithionate [extracellular space] → Trithionate [periplasm] | several | - | - | -
VALabc: L-valine transport via ABC system | ATP [cytosol] + H2O [cytosol] + L-Valine [extracellular space] → ADP [cytosol] + H+ [cytosol] + Phosphate [cytosol] + L-Valine [cytosol] | several | - | k141_14_19 or k141_31_231 or k141_51_492 | -
XYL3abc: Xylotriose ABC transport | ATP [cytosol] + H2O [cytosol] + Xylotriose [extracellular space] → ADP [cytosol] + H+ [cytosol] + Phosphate [cytosol] + Xylotriose [cytosol] | several | - | - | -
XYLANabc: Oligo-xylan ABC transport | ATP [cytosol] + H2O [cytosol] + Xylan (4 backbone units, 1 glcur side chain) [extracellular space] → ADP [cytosol] + H+ [cytosol] + Phosphate [cytosol] + Xylan (4 backbone units, 1 glcur side chain) [cytosol] | several | - | - | -
XYLBabc: Xylobiose ABC transport | ATP [cytosol] + H2O [cytosol] + Xylobiose [extracellular space] → ADP [cytosol] + H+ [cytosol] + Phosphate [cytosol] + Xylobiose [cytosol] | several | - | - | -
XYLabc: D-xylose transport via ABC system | ATP [cytosol] + H2O [cytosol] + D-Xylose [extracellular space] → ADP [cytosol] + H+ [cytosol] + Phosphate [cytosol] + D-Xylose [cytosol] | several | - | k141_31_45 | -
XYLt2: D-xylose transport in via proton symport | H+ [extracellular space] + D-Xylose [extracellular space] → H+ [cytosol] + D-Xylose [cytosol] | several | - | k141_45_19 or k141_51_205 | -
r0963: Facilitated diffusion | Folate [extracellular space] → Folate [cytosol] | several | - | - | -
ACTNabc: Acetoin transport via ABC system | R Acetoin [extracellular space] + ATP [cytosol] + H2O [cytosol] → R Acetoin [cytosol] + ADP [cytosol] + H+ [cytosol] + Phosphate [cytosol] | several | - | k141_31_231 or (k141_31_231 and k141_51_543 and k141_51_88) | -
ACTNabc1: Acetoin efflux  via ABC system | R Acetoin [cytosol] + ATP [cytosol] + H2O [cytosol] → R Acetoin [extracellular space] + ADP [cytosol] + H+ [cytosol] + Phosphate [cytosol] | several | - | k141_31_231 and k141_51_543 and k141_51_88 | -
COBALTt5: Cobalt (Co+2) transport via diffusion (extracellular to cytoplasm) | Co2+ [cytosol] ⇌ Co2+ [extracellular space] | several | - | k141_23_20 or k141_31_205 | -
COabc: Cobalt transport via ABC system | ATP [cytosol] + Co2+ [extracellular space] + H2O [cytosol] → ADP [cytosol] + Co2+ [cytosol] + H+ [cytosol] + Phosphate [cytosol] | several | - | k141_46_46 | -
Cuabc: Copper transport via ABC system | ATP [cytosol] + Copper [extracellular space] + H2O [cytosol] → ADP [cytosol] + Copper [cytosol] + H+ [cytosol] + Phosphate [cytosol] | several | 3.6.3.4 | k141_51_198 | -
Cut1: Copper export via ATPase | ATP [cytosol] + Copper [cytosol] + H2O [cytosol] → ADP [cytosol] + Copper [extracellular space] + H+ [cytosol] + Phosphate [cytosol] | several | 3.6.3.4 | k141_51_198 or k141_51_93 or (k141_51_198 and k141_51_93) | -
MNabc: Manganese transport via ABC system | ATP [cytosol] + H2O [cytosol] + Manganese [extracellular space] → ADP [cytosol] + H+ [cytosol] + Manganese [cytosol] + Phosphate [cytosol] | several | 3.6.3.35 | k141_46_202 or k141_46_236 or (k141_34_79 and k141_46_142) or (k141_34_79 and k141_46_142 and k141_46_201) | -
Mn2t | 2 H+ [extracellular space] + Manganese [cytosol] → 2 H+ [cytosol] + Manganese [extracellular space] | several | - | k141_62_17 | -
MNt2: Manganese transport in via proton symport | H+ [extracellular space] + Manganese [extracellular space] → H+ [cytosol] + Manganese [cytosol] | several | - | k141_62_17 | -
MOBDabc: Molybdate transport via ABC system | ATP [cytosol] + H2O [cytosol] + Molybdate [extracellular space] → ADP [cytosol] + H+ [cytosol] + Molybdate [cytosol] + Phosphate [cytosol] | several | 3.6.3.29 | k141_51_272 or k141_51_492 or k141_62_10 | -
MOBDabc_rev: T06232b | ATP [cytosol] + H2O [cytosol] + Molybdate [cytosol] → ADP [cytosol] + H+ [cytosol] + Molybdate [extracellular space] + Phosphate [cytosol] | several | 3.6.3.29 | k141_62_10 | -
NIabc: Nickel transport via ABC system | ATP [cytosol] + H2O [cytosol] + Nickel [extracellular space] → ADP [cytosol] + H+ [cytosol] + Nickel [cytosol] + Phosphate [cytosol] | several | 3.6.3.24 | k141_51_545 | -
NIt5: Nickel transport in/out via permease(noH+) | Nickel [cytosol] ⇌ Nickel [extracellular space] | several | - | k141_31_205 | -
ZN2t4: Zinc transport out via antiport | H+ [extracellular space] + Potassium [extracellular space] + Zinc [cytosol] → H+ [cytosol] + Potassium [cytosol] + Zinc [extracellular space] | several | - | k141_51_34 | -
ZNabc: Zinc transport via ABC system | ATP [cytosol] + H2O [cytosol] + Zinc [extracellular space] → ADP [cytosol] + H+ [cytosol] + Phosphate [cytosol] + Zinc [cytosol] | several | 3.6.3.5 | k141_46_142 or k141_46_202 or (k141_46_142 and k141_46_202) or (k141_34_79 and k141_46_142 and k141_46_201) | -

Genes: k141_35_62, k141_31_231, k141_51_543, k141_51_88, k141_14_19, k141_51_492, k141_51_205, k141_51_545, k141_25_181, k141_51_198, k141_51_93, k141_51_34, k141_31_162, k141_62_124, k141_23_20, k141_31_205, k141_46_46, k141_34_202, k141_62_189, k141_51_233, k141_46_77, k141_35_44, k141_51_354, k141_46_202, k141_51_355, k141_51_399, k141_34_169, k141_46_17, k141_45_19, k141_46_148, k141_31_45, k141_62_116, k141_62_120, k141_51_197, k141_51_199, k141_25_110, k141_14_86, k141_35_60, k141_46_236, k141_34_79, k141_46_142, k141_46_201, k141_62_17, k141_51_272, k141_62_10, k141_34_47, k141_34_48, k141_34_49, k141_34_51, k141_51_463, k141_62_65, k141_34_46, k141_35_34, k141_62_52, k141_46_179